One subsystem of C_beijerinckii_13821 (DriesClose/Validation-PaRMMoSaHN), a genome-scale metabolic model of an organism or community that the file does not name: 6 reactions and 5 genes.

- ATP + Shikimate -> H+ + ADP + 3-phosphoshikimate in the cytosol. ATP:shikimate 3-phosphotransferase (EC 2.7.1.71), encoded by EGBHEG_08290.
- Phosphoenolpyruvate + 3-phosphoshikimate <-> Phosphate + 5-O--1-Carboxyvinyl-3-phosphoshikimate in the cytosol. Phosphoenolpyruvate:3-phosphoshikimate 5-O-(1-carboxyvinyl)-transferase (EC 2.5.1.19), encoded by EGBHEG_08270.
- 5-O--1-Carboxyvinyl-3-phosphoshikimate -> Phosphate + Chorismate in the cytosol. 5-O-(1-Carboxyvinyl)-3-phosphoshikimate phosphate-lyase (chorismate-forming) (EC 4.2.3.5, 4.6.1.4), encoded by EGBHEG_08275.
- NADP + Shikimate <-> H+ + NADPH + 3-Dehydroshikimate in the cytosol. Shikimate:NADP+ 3-oxidoreductase (EC 1.1.1.25), encoded by EGBHEG_08285.
- NADP + Shikimate <-> H+ + NADPH + 5-Dehydroshikimate in the cytosol. Shikimate:NADP+ 5-oxidoreductase (EC 1.1.1.25), encoded by EGBHEG_08285.
- 5-Dehydroquinate -> H2O + 3-Dehydroshikimate in the cytosol. 3-Dehydroquinate hydro-lyase (EC 4.2.1.10), encoded by EGBHEG_08295.

Subsystem: chorismate biosynthesis from 3-dehydroquinate